Generic genome-scale metabolic model of Homo sapiens (QuantitativeBiology/ai-hackathon-humangem): Fatty acid desaturation (even-chain)
Organism: Homo sapiens
12 reactions and 5 genes.

reaction | equation | compartment | EC | gene rule | PMID
MAR02281: stearoyl-CoA 9-desaturase (myristoyl-CoA) | H+ + myristoyl-CoA + NADPH + O2 -> (9E)-tetradecenoyl-CoA + 2 H2O + NADP+ | cytosol | 1.14.19.1 | SCD or SCD5 | -
MAR02282: stearoyl-CoA 9-desaturase (myristoyl-CoA) | H+ + myristoyl-CoA + NADPH + O2 -> (7Z)-tetradecenoyl-CoA + 2 H2O + NADP+ | cytosol | 1.14.19.1 | SCD or SCD5 | -
MAR02284: stearoyl-CoA 9-desaturase (myristoyl-CoA) | H+ + myristoyl-CoA + NADPH + O2 -> 5-tetradecenoyl-CoA + 2 H2O + NADP+ | cytosol | 1.14.19.1 | SCD or SCD5 | -
MAR02286: stearoyl-CoA 9-desaturase (palmitoyl-CoA) | H+ + NADPH + O2 + palmitoyl-CoA -> 2 H2O + NADP+ + palmitoleoyl-CoA | cytosol | 1.14.19.1 | SCD or SCD5 | -
MAR02287: stearoyl-CoA 9-desaturase (palmitoyl-CoA) | H+ + NADPH + O2 + palmitoyl-CoA -> 7-hexadecenoyl-CoA + 2 H2O + NADP+ | cytosol | 1.14.19.1 | SCD or SCD5 | -
MAR02292: stearoyl-CoA 9-desaturase (stearoyl-CoA) | H+ + NADPH + O2 + stearoyl-CoA -> (13Z)-octadecenoyl-CoA + 2 H2O + NADP+ | cytosol | 1.14.19.1 | SCD or SCD5 | -
MAR02293: stearoyl-CoA 9-desaturase (stearoyl-CoA) | H+ + NADPH + O2 + stearoyl-CoA -> cis-vaccenoyl-CoA + 2 H2O + NADP+ | cytosol | 1.14.19.1 | SCD or SCD5 | -
MAR02294: stearoyl-CoA 9-desaturase (stearoyl-CoA) | H+ + NADPH + O2 + stearoyl-CoA -> 2 H2O + NADP+ + oleoyl-CoA | cytosol | 1.14.19.1 | SCD or SCD5 | -
MAR02359: fatty acid desaturase (oleoyl-CoA) | H+ + NADPH + O2 + oleoyl-CoA -> (6Z,9Z)-octadecadienoyl-CoA + 2 H2O + NADP+ | cytosol | 1.14.19.- | FADS2 or FADS1 or FADS3 | -
MAR02295: stearoyl-CoA 9-desaturase (stearoyl-CoA) | H+ + NADPH + O2 + stearoyl-CoA -> (9E)-octadecenoyl-CoA + 2 H2O + NADP+ | cytosol | 1.14.19.1 | SCD or SCD5 | -
MAR02296: stearoyl-CoA 9-desaturase (stearoyl-CoA) | H+ + NADPH + O2 + stearoyl-CoA -> (7Z)-octadecenoyl-CoA + 2 H2O + NADP+ | cytosol | 1.14.19.1 | SCD or SCD5 | -
MAR02365: fatty acid desaturase ((8Z,11Z)-eicosadienoyl-CoA) | (8Z,11Z)-eicosadienoyl-CoA + H+ + NADPH + O2 -> (5Z,8Z,11Z)-eicosatrienoyl-CoA + 2 H2O + NADP+ | cytosol | 1.14.19.- | FADS2 or FADS1 or FADS3 | -

Genes: SCD, SCD5, FADS2, FADS1, FADS3